A KEGG organism pathway
Organism: Zymomonas mobilis subsp. mobilis NCIMB 11163 (Prokaryotes > Bacteria > Alphaproteobacteria > Zymomonas)
Genes are placed on KEGG's reference pathway by orthology. The organism may not use every step.

Reaction sequence 1 (genes listed for only part of it)
Step 1: Chorismate <=> 4-Hydroxybenzoate. Reaction R01302. No gene is listed for this step.
Step 2: 4-Hydroxybenzoate + all-trans-Polyprenyl diphosphate => 4-Hydroxy-3-polyprenylbenzoate. all-trans-Polyprenyl diphosphate + 4-Hydroxybenzoate <=> 4-Hydroxy-3-polyprenylbenzoate + Diphosphate (R05000, EC 2.5.1.39). Catalysed by 4-hydroxybenzoate polyprenyltransferase: Za10_1769.
Step 3: 4-Hydroxy-3-polyprenylbenzoate => 2-Polyprenylphenol. Reaction R04985. No gene is listed for this step.
Step 4: 2-Polyprenylphenol => 2-Polyprenyl-6-hydroxyphenol. 2-Polyprenylphenol + Prephenate + Acceptor <=> 2-Polyprenyl-6-hydroxyphenol + Phenylpyruvate + CO2 + Reduced acceptor (R13439, EC 1.97.1.15). Catalysed by 2-(all-trans-polyprenyl)phenol 6-hydroxylase (prephenate) UbiU: Za10_1218; 2-(all-trans-polyprenyl)phenol 6-hydroxylase (prephenate) UbiV: Za10_1219.
Step 5: 2-Polyprenyl-6-hydroxyphenol => 2-Polyprenyl-6-methoxyphenol. 2-Polyprenyl-6-hydroxyphenol + S-Adenosyl-L-methionine <=> 2-Polyprenyl-6-methoxyphenol + S-Adenosyl-L-homocysteine (R08769, EC 2.1.1.222). Catalysed by 2-polyprenyl-6-hydroxyphenyl methylase / 3-demethylubiquinone-9 3-methyltransferase: Za10_1563.
Step 6: 2-Polyprenyl-6-methoxyphenol => 2-Methoxy-6-all-trans-polyprenyl-1,4-benzoquinol. 2-Polyprenyl-6-methoxyphenol + Prephenate + Acceptor <=> 2-Methoxy-6-all-trans-polyprenyl-1,4-benzoquinol + Phenylpyruvate + CO2 + Reduced acceptor (R13440, EC 1.97.1.15). Catalysed by 2-(all-trans-polyprenyl)phenol 6-hydroxylase (prephenate) UbiU: Za10_1218; 2-(all-trans-polyprenyl)phenol 6-hydroxylase (prephenate) UbiV: Za10_1219.
Step 7: 2-Methoxy-6-all-trans-polyprenyl-1,4-benzoquinol => 5-Methoxy-2-methyl-3-(all-trans-polyprenyl)benzene-1,4-diol. S-Adenosyl-L-methionine + 2-Methoxy-6-all-trans-polyprenyl-1,4-benzoquinol <=> S-Adenosyl-L-homocysteine + 5-Methoxy-2-methyl-3-(all-trans-polyprenyl)benzene-1,4-diol (R09737, EC 2.1.1.201). Catalysed by demethylmenaquinone methyltransferase / 2-methoxy-6-polyprenyl-1,4-benzoquinol methylase: Za10_0141.
Step 8: 5-Methoxy-2-methyl-3-(all-trans-polyprenyl)benzene-1,4-diol => 3-Demethylubiquinol. 5-Methoxy-2-methyl-3-(all-trans-polyprenyl)benzene-1,4-diol + Prephenate + Acceptor <=> 3-Demethylubiquinol + Phenylpyruvate + CO2 + Reduced acceptor (R13441, EC 1.97.1.15). Catalysed by 2-(all-trans-polyprenyl)phenol 6-hydroxylase (prephenate) UbiU: Za10_1218; 2-(all-trans-polyprenyl)phenol 6-hydroxylase (prephenate) UbiV: Za10_1219.
Step 9: 3-Demethylubiquinol => Ubiquinol. S-Adenosyl-L-methionine + 3-Demethylubiquinol <=> S-Adenosyl-L-homocysteine + Ubiquinol (R12657, EC 2.1.1.64). Catalysed by 2-polyprenyl-6-hydroxyphenyl methylase / 3-demethylubiquinone-9 3-methyltransferase: Za10_1563.

Reaction sequence 2 (genes listed for only part of it)
Step 1: Chorismate <=> 4-Hydroxybenzoate. Reaction R01302. No gene is listed for this step.
Step 2: 4-Hydroxybenzoate + all-trans-Polyprenyl diphosphate => 4-Hydroxy-3-polyprenylbenzoate. Reaction R05000 (Za10_1769), as in step 2 of reaction sequence 1.
Step 3: 4-Hydroxy-3-polyprenylbenzoate => 2-Polyprenylphenol. Reaction R04985. No gene is listed for this step.
Step 4: 2-Polyprenylphenol => 2-Polyprenyl-6-hydroxyphenol. Reaction R08768. No gene is listed for this step.
Step 5: 2-Polyprenyl-6-hydroxyphenol => 2-Polyprenyl-6-methoxyphenol. Reaction R08769 (Za10_1563), as in step 5 of reaction sequence 1.
Step 6: 2-Polyprenyl-6-methoxyphenol => 2-Methoxy-6-all-trans-polyprenyl-1,4-benzoquinol. 2-Polyprenyl-6-methoxyphenol + Oxygen <=> 2-Methoxy-6-all-trans-polyprenyl-1,4-benzoquinol + H2O (R12658, EC 1.14.13.-). Catalysed by 2-octaprenyl-6-methoxyphenol hydroxylase: Za10_1516.
Step 7: 2-Methoxy-6-all-trans-polyprenyl-1,4-benzoquinol => 5-Methoxy-2-methyl-3-(all-trans-polyprenyl)benzene-1,4-diol. Reaction R09737 (Za10_0141), as in step 7 of reaction sequence 1.
Step 8: 5-Methoxy-2-methyl-3-(all-trans-polyprenyl)benzene-1,4-diol => 3-Demethylubiquinol. 5-Methoxy-2-methyl-3-(all-trans-polyprenyl)benzene-1,4-diol + Reduced acceptor + Oxygen <=> 3-Demethylubiquinol + Acceptor + H2O (R12067, EC 1.14.99.60). Catalysed by 3-demethoxyubiquinol 3-hydroxylase: Za10_1549.
Step 9: 3-Demethylubiquinol => Ubiquinol. Reaction R12657 (Za10_1563), as in step 9 of reaction sequence 1.

Further reactions
  Demethylmenaquinol => Menaquinol. Demethylmenaquinol + S-Adenosyl-L-methionine <=> Menaquinol + S-Adenosyl-L-homocysteine (R09736, EC 2.1.1.163). Catalysed by demethylmenaquinone methyltransferase / 2-methoxy-6-polyprenyl-1,4-benzoquinol methylase: Za10_0141.
  Phylloquinone => Phylloquinol. Phylloquinone + NADH + H+ <=> Phylloquinol + NAD+ (R03816, EC 1.6.5.2). Catalysed by NAD(P)H dehydrogenase (quinone): Za10_0018.
  Links 2-Polyprenyl-3-methyl-6-methoxy-1,4-benzoquinone and 2-Polyprenyl-3-methyl-5-hydroxy-6-methoxy-1,4-benzoquinone. 2-Polyprenyl-3-methyl-6-methoxy-1,4-benzoquinone + Reduced acceptor + Oxygen <=> 2-Polyprenyl-3-methyl-5-hydroxy-6-methoxy-1,4-benzoquinone + Acceptor + H2O (R08775, EC 1.14.13.-). Catalysed by 3-demethoxyubiquinol 3-hydroxylase: Za10_1549.
  Menaquinone => Menaquinol. Menaquinone + H+ + NADH <=> Menaquinol + NAD+ (R02964, EC 1.6.5.2). Catalysed by NAD(P)H dehydrogenase (quinone): Za10_0018.
  2-Polyprenyl-6-methoxyphenol + Oxygen <=> 2-Polyprenyl-6-methoxy-1,4-benzoquinone + H2O (R08773, EC 1.14.13.-). Catalysed by 2-octaprenyl-6-methoxyphenol hydroxylase: Za10_1516.
  2-Polyprenyl-6-methoxy-1,4-benzoquinone + S-Adenosyl-L-methionine <=> 2-Polyprenyl-3-methyl-6-methoxy-1,4-benzoquinone + S-Adenosyl-L-homocysteine (R08774). Catalysed by demethylmenaquinone methyltransferase / 2-methoxy-6-polyprenyl-1,4-benzoquinol methylase: Za10_0141.

Name of this pathway: Ubiquinone and other terpenoid-quinone biosynthesis - Zymomonas mobilis subsp. mobilis NCIMB 11163
KEGG pathway zmn00130
Class: Metabolism > Metabolism of cofactors and vitamins

Ubiquinone (UQ), also called coenzyme Q, and plastoquinone (PQ) are electron carriers in oxidative phosphorylation and photosynthesis, respectively. The quinoid nucleus of ubiquinone is derived from the shikimate pathway; 4-hydroxybenzoate is directly formed from chorismate in bacteria, while it can be formed from either chorismate or tyrosine in yeast. The following biosynthesis of terpenoid moiety involves reactions of prenylation, decarboxylation, and three hydroxylations alternating with three methylations. The order of these reactions are somewhat different between bacteria and yeast. Phylloquinone (vitamin K1), menaquinone (vitamin K2), and tocopherol (vitamin E) are fat-soluble vitamins. Phylloquinone is a compound present in all photosynthetic plants serving as a cofactor for photosystem I-mediated electron transport. Menaquinone is an obligatory component of the electron-transfer pathway in bacteria.
